A KEGG organism pathway
Organism: Salvia splendens (scarlet sage) (Eukaryotes > Plants > Eudicots > Mint family) (part 1 of 2)
Projected from a reference pathway through KEGG orthologs, so not all of it need apply to this organism.

[Reaction sequence 1]
1. L-Glutamate => L-Glutamyl-tRNA(Glu). tRNA(Glu) + L-Glutamate + ATP <=> L-Glutamyl-tRNA(Glu) + Diphosphate + AMP (R05578, EC 6.1.1.17). Catalysed by glutamyl-tRNA synthetase: 121747850, 121750163, 121753653, 121759533, 121768460.
2. L-Glutamyl-tRNA(Glu) => (S)-4-Amino-5-oxopentanoate. L-Glutamyl-tRNA(Glu) + NADPH + H+ <=> (S)-4-Amino-5-oxopentanoate + tRNA(Glu) + NADP+ (R04109, EC 1.2.1.70). Catalysed by glutamyl-tRNA reductase: 121753675, 121754139, 121758954, 121758981, 121803047, 121805191, 121805682.
3. (S)-4-Amino-5-oxopentanoate => 5-Aminolevulinate. 5-Aminolevulinate <=> (S)-4-Amino-5-oxopentanoate (R02272, EC 5.4.3.8). Catalysed by glutamate-1-semialdehyde 2,1-aminomutase: 121755907, 121758292.
4. 5-Aminolevulinate => Porphobilinogen. 2 5-Aminolevulinate <=> Porphobilinogen + 2 H2O (R00036, EC 4.2.1.24). Catalysed by porphobilinogen synthase: 121780304, 121780889, 121786160, 121795085.
5. Porphobilinogen => Hydroxymethylbilane. 4 Porphobilinogen + H2O <=> Hydroxymethylbilane + 4 Ammonia (R00084, EC 2.5.1.61). Catalysed by hydroxymethylbilane synthase: 121742403, 121756244, 121759381.
6. Hydroxymethylbilane => Uroporphyrinogen III. Hydroxymethylbilane <=> Uroporphyrinogen III + H2O (R03165, EC 4.2.1.75). Catalysed by uroporphyrinogen-III synthase: 121792131, 121792709.
7. Uroporphyrinogen III => Coproporphyrinogen III. Uroporphyrinogen III <=> Coproporphyrinogen III + 4 CO2 (R03197, EC 4.1.1.37). Catalysed by uroporphyrinogen decarboxylase: 121802328, 121802758, 121808581, 121809678, 121809928.
8. Coproporphyrinogen III => Protoporphyrinogen IX. Coproporphyrinogen III + Oxygen <=> Protoporphyrinogen IX + 2 CO2 + 2 H2O (R03220, EC 1.3.3.3). Catalysed by coproporphyrinogen III oxidase: 121775121, 121777378.
9. Protoporphyrinogen IX => Protoporphyrin. Protoporphyrinogen IX + 3 Oxygen <=> Protoporphyrin + 3 Hydrogen peroxide (R03222, EC 1.3.3.4). Catalysed by protoporphyrinogen/coproporphyrinogen III oxidase: 121748798, 121750165, 121791519, 121809068.
10. Protoporphyrin => Heme. Protoporphyrin + Fe2+ <=> Heme + 2 H+ (R00310, EC 4.98.1.1). Catalysed by protoporphyrin/coproporphyrin ferrochelatase: 121752995, 121768374, 121771611, 121785367, 121811063.

[Reaction sequence 2 (genes listed for only part of it)]
1. Chorismate <=> Isochorismate (R01717, EC 5.4.4.2). Catalysed by menaquinone-specific isochorismate synthase: 121747119, 121760216, 121765087; isochorismate synthase / 2-succinyl-5-enolpyruvyl-6-hydroxy-3-cyclohexene-1-carboxylate synthase / 2-succinyl-6-hydroxy-2,4-cyclohexadiene-1-carboxylate synthase / o-succinylbenzoate synthase: PHYLLO (121794928).
2. Isochorismate => 2-Succinyl-5-enolpyruvyl-6-hydroxy-3-cyclohexene-1-carboxylate. Isochorismate + 2-Oxoglutarate <=> 2-Succinyl-5-enolpyruvyl-6-hydroxy-3-cyclohexene-1-carboxylate + CO2 (R08165, EC 2.2.1.9). Catalysed by isochorismate synthase / 2-succinyl-5-enolpyruvyl-6-hydroxy-3-cyclohexene-1-carboxylate synthase / 2-succinyl-6-hydroxy-2,4-cyclohexadiene-1-carboxylate synthase / o-succinylbenzoate synthase: PHYLLO.
3. 2-Succinyl-5-enolpyruvyl-6-hydroxy-3-cyclohexene-1-carboxylate => (1R,6R)-6-Hydroxy-2-succinylcyclohexa-2,4-diene-1-carboxylate. 2-Succinyl-5-enolpyruvyl-6-hydroxy-3-cyclohexene-1-carboxylate <=> (1R,6R)-6-Hydroxy-2-succinylcyclohexa-2,4-diene-1-carboxylate + Pyruvate (R08166, EC 4.2.99.20). Catalysed by isochorismate synthase / 2-succinyl-5-enolpyruvyl-6-hydroxy-3-cyclohexene-1-carboxylate synthase / 2-succinyl-6-hydroxy-2,4-cyclohexadiene-1-carboxylate synthase / o-succinylbenzoate synthase: PHYLLO.
4. (1R,6R)-6-Hydroxy-2-succinylcyclohexa-2,4-diene-1-carboxylate => 2-Succinylbenzoate. 2-Succinylbenzoate + H2O <=> (1R,6R)-6-Hydroxy-2-succinylcyclohexa-2,4-diene-1-carboxylate (R04031, EC 4.2.1.113). Catalysed by isochorismate synthase / 2-succinyl-5-enolpyruvyl-6-hydroxy-3-cyclohexene-1-carboxylate synthase / 2-succinyl-6-hydroxy-2,4-cyclohexadiene-1-carboxylate synthase / o-succinylbenzoate synthase: PHYLLO.
5. 2-Succinylbenzoate => 2-Succinylbenzoyl-CoA. ATP + 2-Succinylbenzoate + CoA <=> AMP + Diphosphate + 2-Succinylbenzoyl-CoA (R04030, EC 6.2.1.26). Catalysed by o-succinylbenzoate---CoA ligase: AAE14 (121785801).
6. 2-Succinylbenzoyl-CoA => 1,4-Dihydroxy-2-naphthoyl-CoA. 2-Succinylbenzoyl-CoA <=> 1,4-Dihydroxy-2-naphthoyl-CoA + H2O (R07263, EC 4.1.3.36). Catalysed by naphthoate synthase: 121755527, 121769832, 121793768, 121799383.
7. 1,4-Dihydroxy-2-naphthoyl-CoA => 1,4-Dihydroxy-2-naphthoate. 1,4-Dihydroxy-2-naphthoyl-CoA + H2O <=> 1,4-Dihydroxy-2-naphthoate + CoA (R07262, EC 3.1.2.28). Catalysed by 1,4-dihydroxy-2-naphthoyl-CoA hydrolase: 121751628, 121794294, 121801281.
8. 1,4-Dihydroxy-2-naphthoate => 2-Carboxy-1,4-naphthoquinone. Reaction R12254. No gene is listed for this step.
9. 2-Carboxy-1,4-naphthoquinone + Phytyl diphosphate => 2-Phytyl-1,4-naphthoquinone. Phytyl diphosphate + 2-Carboxy-1,4-naphthoquinone <=> 2-Phytyl-1,4-naphthoquinone + Diphosphate + CO2 (R12255, EC 2.5.1.130). Catalysed by 2-carboxy-1,4-naphthoquinone phytyltransferase: 121756174, 121757289.
10. 2-Phytyl-1,4-naphthoquinone => Demethylphylloquinol. 2-Phytyl-1,4-naphthoquinone + NADPH + H+ <=> Demethylphylloquinol + NADP+ (R11061, EC 1.6.5.12). Catalysed by demethylphylloquinone reductase: 121779817, 121782608.
11. Demethylphylloquinol => Phylloquinol. Demethylphylloquinol + S-Adenosyl-L-methionine <=> Phylloquinol + S-Adenosyl-L-homocysteine (R04994, EC 2.1.1.329). Catalysed by demethylphylloquinol methyltransferase: 121753652, 121759440, 121768441, 121772259.

[Reaction sequence 3]
1. GTP => 2,5-Diamino-6-(5-phospho-D-ribosylamino)pyrimidin-4(3H)-one. GTP + 4 H2O <=> Formate + 2,5-Diamino-6-(5-phospho-D-ribosylamino)pyrimidin-4(3H)-one + 2 Orthophosphate (R00425, EC 3.5.4.25). Catalysed by 3,4-dihydroxy 2-butanone 4-phosphate synthase / GTP cyclohydrolase II: 121742244, 121742529, GCH (121755899), 121757195, 121805684, 121806714.
2. 2,5-Diamino-6-(5-phospho-D-ribosylamino)pyrimidin-4(3H)-one => 5-Amino-6-(5'-phosphoribosylamino)uracil. 2,5-Diamino-6-(5-phospho-D-ribosylamino)pyrimidin-4(3H)-one + H2O <=> 5-Amino-6-(5'-phosphoribosylamino)uracil + Ammonia (R03459, EC 3.5.4.26). Catalysed by diaminohydroxyphosphoribosylaminopyrimidine deaminase / 5-amino-6-(5-phosphoribosylamino)uracil reductase: 121750374, 121750553, 121780385, 121783014, 121792488.
3. 5-Amino-6-(5'-phosphoribosylamino)uracil => 5-Amino-6-(5'-phospho-D-ribitylamino)uracil. 5-Amino-6-(5'-phospho-D-ribitylamino)uracil + NADP+ <=> 5-Amino-6-(5'-phosphoribosylamino)uracil + NADPH + H+ (R03458, EC 1.1.1.193). Catalysed by diaminohydroxyphosphoribosylaminopyrimidine deaminase / 5-amino-6-(5-phosphoribosylamino)uracil reductase: 121750374, 121750553, 121780385, 121783014, 121792488.
4. 5-Amino-6-(5'-phospho-D-ribitylamino)uracil => 5-Amino-6-(1-D-ribitylamino)uracil. 5-Amino-6-(5'-phospho-D-ribitylamino)uracil + H2O <=> 5-Amino-6-(1-D-ribitylamino)uracil + Orthophosphate (R07280, EC 3.1.3.104). Catalysed by FMN hydrolase / 5-amino-6-(5-phospho-D-ribitylamino)uracil phosphatase: 121779771, 121780961; 5-amino-6-(5-phospho-D-ribitylamino)uracil phosphatase: 121779796, 121782536, 121785016.
5. New starting compound: D-Ribulose 5-phosphate => L-3,4-Dihydroxybutan-2-one 4-phosphate. D-Ribulose 5-phosphate <=> L-3,4-Dihydroxybutan-2-one 4-phosphate + Formate (R07281, EC 4.1.99.12). Catalysed by 3,4-dihydroxy 2-butanone 4-phosphate synthase / GTP cyclohydrolase II: 121742244, 121742529, GCH, 121757195, 121805684, 121806714.
6. 5-Amino-6-(1-D-ribitylamino)uracil + L-3,4-Dihydroxybutan-2-one 4-phosphate => 6,7-Dimethyl-8-(D-ribityl)lumazine. 5-Amino-6-(1-D-ribitylamino)uracil + L-3,4-Dihydroxybutan-2-one 4-phosphate <=> 6,7-Dimethyl-8-(D-ribityl)lumazine + 2 H2O + Orthophosphate (R04457, EC 2.5.1.78). Catalysed by 6,7-dimethyl-8-ribityllumazine synthase: 121756306, 121759513, 121803157, 121808363.
7. 6,7-Dimethyl-8-(D-ribityl)lumazine => Riboflavin. 2 6,7-Dimethyl-8-(D-ribityl)lumazine <=> Riboflavin + 5-Amino-6-(1-D-ribitylamino)uracil (R00066, EC 2.5.1.9). Catalysed by riboflavin synthase: 121762260, 121783948, 121786228.
8. Riboflavin => FMN. ATP + Riboflavin <=> ADP + FMN (R00549, EC 2.7.1.26). Catalysed by riboflavin kinase / FMN hydrolase: 121742097, 121743470, 121745426, 121811180.
9. FMN => FAD. ATP + FMN <=> Diphosphate + FAD (R00161, EC 2.7.7.2). Catalysed by FAD synthetase: 121802347, 121806403.

[Reaction sequence 4]
1. D-Fructose 6-phosphate => D-Mannose 6-phosphate. D-Mannose 6-phosphate <=> D-Fructose 6-phosphate (R00772, EC 5.3.1.8). Catalysed by mannose-6-phosphate isomerase: 121747893, 121774024, 121777498, 121786082, 121789287.
2. D-Mannose 6-phosphate <=> D-Mannose 1-phosphate (R01818, EC 5.4.2.8). Catalysed by phosphomannomutase: 121762691, 121765851, 121786351.
3. D-Mannose 1-phosphate => GDP-mannose. GTP + D-Mannose 1-phosphate <=> Diphosphate + GDP-mannose (R00885, EC 2.7.7.13). Catalysed by mannose-1-phosphate guanylyltransferase: 121743998, 121760250, 121763902, 121767132, 121772238, 121773573, 121776143, 121790459, 121794962, 121797966, 121804657, 121808622.
4. GDP-mannose <=> GDP-L-galactose (R00889, EC 5.1.3.18). Catalysed by GDP-D-mannose 3', 5'-epimerase: 121773719, 121777196, 121777197, 121806859.
5. GDP-L-galactose => beta-L-Galactose 1-phosphate. GDP-L-galactose + D-Mannose 1-phosphate <=> beta-L-Galactose 1-phosphate + GDP-mannose (R07678, EC 2.7.7.69). Catalysed by GDP-L-galactose phosphorylase: 121755827, 121759063, 121773226, 121775762, 121783267, 121787388.
6. beta-L-Galactose 1-phosphate => L-Galactose. beta-L-Galactose 1-phosphate + H2O <=> L-Galactose + Orthophosphate (R07674, EC 3.1.3.93). Catalysed by inositol-phosphate phosphatase / L-galactose 1-phosphate phosphatase: 121773348, 121777073, 121788306, 121789369, 121804509.
7. L-Galactose => L-Galactono-1,4-lactone. L-Galactose + NAD+ <=> L-Galactono-1,4-lactone + NADH + H+ (R07675, EC 1.1.1.316). Catalysed by L-galactose dehydrogenase: 121805512, 121809633.
8. L-Galactono-1,4-lactone => Ascorbate. L-Galactono-1,4-lactone + 2 Ferricytochrome c <=> Ascorbate + 2 Ferrocytochrome c + 2 H+ (R00640, EC 1.3.2.3). Catalysed by L-galactono-1,4-lactone dehydrogenase: 121749499, 121753111.

[Reaction sequence 5]
1. Phytyl diphosphate + Homogentisate => 2-Methyl-6-phytylquinol. Phytyl diphosphate + Homogentisate <=> 2-Methyl-6-phytylquinol + Diphosphate + CO2 (R07500, EC 2.5.1.115). Catalysed by homogentisate phytyltransferase / homogentisate geranylgeranyltransferase: 121746567, 121751031, 121804873.
2. 2-Methyl-6-phytylquinol => 2,3-Dimethyl-5-phytylquinol. 2-Methyl-6-phytylquinol + S-Adenosyl-L-methionine <=> 2,3-Dimethyl-5-phytylquinol + S-Adenosyl-L-homocysteine (R07501, EC 2.1.1.295). Catalysed by MPBQ/MSBQ methyltransferase: 121792938, 121802014.
3. 2,3-Dimethyl-5-phytylquinol <=> gamma-Tocopherol (R07502, EC 5.5.1.24). Catalysed by tocopherol cyclase: VTE1 (121785062).
4. gamma-Tocopherol => alpha-Tocopherol. S-Adenosyl-L-methionine + gamma-Tocopherol <=> S-Adenosyl-L-homocysteine + alpha-Tocopherol (R07236, EC 2.1.1.95). Catalysed by tocopherol O-methyltransferase: 121792242, 121799119.
5. From the product of step 1: 2-Methyl-6-phytylquinol <=> delta-Tocopherol (R07503, EC 5.5.1.24). Catalysed by tocopherol cyclase: VTE1.
6. delta-Tocopherol => beta-Tocopherol. delta-Tocopherol + S-Adenosyl-L-methionine <=> beta-Tocopherol + S-Adenosyl-L-homocysteine (R07504, EC 2.1.1.95). Catalysed by tocopherol O-methyltransferase: 121792242, 121799119.
7. From the substrate of step 1: Geranylgeranyl diphosphate + Homogentisate => 6-Geranylgeranyl-2-methylbenzene-1,4-diol. Geranylgeranyl diphosphate + Homogentisate <=> Diphosphate + 6-Geranylgeranyl-2-methylbenzene-1,4-diol + CO2 (R10708, EC 2.5.1.116). Catalysed by homogentisate phytyltransferase / homogentisate geranylgeranyltransferase: 121746567, 121751031, 121804873.
8. 6-Geranylgeranyl-2-methylbenzene-1,4-diol => 6-Geranylgeranyl-2,3-dimethylbenzene-1,4-diol. S-Adenosyl-L-methionine + 6-Geranylgeranyl-2-methylbenzene-1,4-diol <=> S-Adenosyl-L-homocysteine + 6-Geranylgeranyl-2,3-dimethylbenzene-1,4-diol (R10710, EC 2.1.1.295). Catalysed by MPBQ/MSBQ methyltransferase: 121792938, 121802014.
9. 6-Geranylgeranyl-2,3-dimethylbenzene-1,4-diol => gamma-Tocotrienol. gamma-Tocotrienol <=> 6-Geranylgeranyl-2,3-dimethylbenzene-1,4-diol (R10624, EC 5.5.1.24). Catalysed by tocopherol cyclase: VTE1.
10. gamma-Tocotrienol => alpha-Tocotrienol. S-Adenosyl-L-methionine + gamma-Tocotrienol <=> S-Adenosyl-L-homocysteine + alpha-Tocotrienol (R10491, EC 2.1.1.95). Catalysed by tocopherol O-methyltransferase: 121792242, 121799119.
11. From the product of step 7: 6-Geranylgeranyl-2-methylbenzene-1,4-diol => delta-Tocotrienol. delta-Tocotrienol <=> 6-Geranylgeranyl-2-methylbenzene-1,4-diol (R10623, EC 5.5.1.24). Catalysed by tocopherol cyclase: VTE1.
12. delta-Tocotrienol => beta-Tocotrienol. S-Adenosyl-L-methionine + delta-Tocotrienol <=> S-Adenosyl-L-homocysteine + beta-Tocotrienol (R10492, EC 2.1.1.95). Catalysed by tocopherol O-methyltransferase: 121792242, 121799119.

[Reaction sequence 6 (genes listed for only part of it)]
1. Glycine + NAD+ => ADP-5-ethyl-4-methylthiazole-2-carboxylate. NAD+ + Glycine + [Protein]-L-cysteine <=> ADP-5-ethyl-4-methylthiazole-2-carboxylate + Nicotinamide + [Protein]-dehydroalanine + 3 H2O (R10685, EC 2.4.2.60). Catalysed by cysteine-dependent adenosine diphosphate thiazole synthase: 121740783, 121742722, 121743409, 121757713, 121775363, 121800880.
2. ADP-5-ethyl-4-methylthiazole-2-carboxylate => 2-(2-Carboxy-4-methylthiazol-5-yl)ethyl phosphate. Reaction R10711. No gene is listed for this step.
3. New starting compound: Aminoimidazole ribotide => 4-Amino-2-methyl-5-(phosphooxymethyl)pyrimidine. Aminoimidazole ribotide + S-Adenosyl-L-methionine <=> 4-Amino-2-methyl-5-(phosphooxymethyl)pyrimidine + 5'-Deoxyadenosine + L-Methionine + Formate + CO (R03472, EC 4.1.99.17). Catalysed by phosphomethylpyrimidine synthase: 121761796, 121764674, 121784023.
4. 4-Amino-2-methyl-5-(phosphooxymethyl)pyrimidine => 4-Amino-5-hydroxymethyl-2-methylpyrimidine diphosphate. ATP + 4-Amino-2-methyl-5-(phosphooxymethyl)pyrimidine <=> ADP + 4-Amino-5-hydroxymethyl-2-methylpyrimidine diphosphate (R04509, EC 2.7.4.7). Catalysed by hydroxymethylpyrimidine kinase / phosphomethylpyrimidine kinase / thiamine-phosphate diphosphorylase: TH1 (121767473).
5. 4-Amino-5-hydroxymethyl-2-methylpyrimidine diphosphate + 2-(2-Carboxy-4-methylthiazol-5-yl)ethyl phosphate => Thiamin monophosphate. 4-Amino-5-hydroxymethyl-2-methylpyrimidine diphosphate + 2-(2-Carboxy-4-methylthiazol-5-yl)ethyl phosphate <=> Thiamin monophosphate + Diphosphate + CO2 (R10712, EC 2.5.1.3). Catalysed by hydroxymethylpyrimidine kinase / phosphomethylpyrimidine kinase / thiamine-phosphate diphosphorylase: TH1.
6. Thiamin monophosphate => Thiamine. Thiamin monophosphate + H2O <=> Thiamine + Orthophosphate (R02135, EC 3.1.3.100). Catalysed by thiamine phosphate phosphatase / amino-HMP aminohydrolase: 121752127, 121783582, 121794392, 121798646.
7. Thiamine => Thiamin diphosphate. ATP + Thiamine <=> AMP + Thiamin diphosphate (R00619, EC 2.7.6.2). Catalysed by thiamine pyrophosphokinase: 121742733, 121745609.

[Reaction sequence 7]
1. UMP <=> UDP. ATP + UMP <=> ADP + UDP (R00158, EC 2.7.4.14, 2.7.4.22). Catalysed by uridylate kinase: 121777733; UMP-CMP kinase: 121743051, 121752177, 121752245, 121774063, 121777549, 121779653, 121782613, 121790823, 121792608, 121804408, 121808404, 121811074.
2. UDP <=> UTP. ATP + UDP <=> ADP + UTP (R00156, EC 2.7.4.6). Catalysed by nucleoside-diphosphate kinase: 121752057, 121764758, 121767793, 121771139, 121774668, 121777768, 121780223, 121780561, 121782968, 121785406, 121788084, 121792598.
3. UTP => CTP. ATP + UTP + Ammonia <=> ADP + Orthophosphate + CTP (R00571, EC 6.3.4.2). Catalysed by CTP synthase: 121741800, 121745262, 121775536, 121777933. Alternatively: ATP + UTP + L-Glutamine + H2O <=> ADP + Orthophosphate + CTP + L-Glutamate (R00573, EC 6.3.4.2). Catalysed by CTP synthase: 121741800, 121745262, 121775536, 121777933.
4. CTP <=> CDP. ATP + CDP <=> ADP + CTP (R00570, EC 2.7.4.6). Catalysed by nucleoside-diphosphate kinase: 121752057, 121764758, 121767793, 121771139, 121774668, 121777768, 121780223, 121780561, 121782968, 121785406, 121788084, 121792598.

[Reaction sequence 8]
1. L-Aspartate => Iminoaspartate. L-Aspartate + Oxygen <=> Iminoaspartate + Hydrogen peroxide (R00481, EC 1.4.3.16). Catalysed by L-aspartate oxidase: 121766403, 121771541.
2. Iminoaspartate => Quinolinate. Quinolinate + 2 H2O + Orthophosphate <=> Iminoaspartate + Glycerone phosphate (R04292, EC 2.5.1.72). Catalysed by quinolinate synthase: 121761778, 121763304.
3. Quinolinate => Nicotinate D-ribonucleotide. Nicotinate D-ribonucleotide + Diphosphate + CO2 <=> Quinolinate + 5-Phospho-alpha-D-ribose 1-diphosphate (R03348, EC 2.4.2.19). Catalysed by nicotinate-nucleotide pyrophosphorylase (carboxylating): 121779971, 121782901.
4. Nicotinate D-ribonucleotide => Deamino-NAD+. ATP + Nicotinate D-ribonucleotide <=> Diphosphate + Deamino-NAD+ (R03005, EC 2.7.7.1, 2.7.7.18). Catalysed by nicotinamide mononucleotide adenylyltransferase: NMNAT (121780342).
5. Deamino-NAD+ => NAD+. ATP + Deamino-NAD+ + L-Glutamine + H2O <=> AMP + Diphosphate + NAD+ + L-Glutamate (R00257, EC 6.3.5.1). Catalysed by NAD+ synthase (glutamine-hydrolysing): 121769044, 121769535, 121769735.

[Reaction sequence 9]
1. Pantothenate => D-4'-Phosphopantothenate. ATP + Pantothenate <=> ADP + D-4'-Phosphopantothenate (R03018, EC 2.7.1.33). Catalysed by type II pantothenate kinase: 121788979, 121794721, 121803169, 121806847.
2. D-4'-Phosphopantothenate => (R)-4'-Phosphopantothenoyl-L-cysteine. ATP + D-4'-Phosphopantothenate + L-Cysteine <=> AMP + Diphosphate + (R)-4'-Phosphopantothenoyl-L-cysteine (R04230, EC 6.3.2.51). Catalysed by phosphopantothenate---cysteine ligase (ATP): 121765894, 121792871.
3. (R)-4'-Phosphopantothenoyl-L-cysteine => Pantetheine 4'-phosphate. (R)-4'-Phosphopantothenoyl-L-cysteine <=> Pantetheine 4'-phosphate + CO2 (R03269, EC 4.1.1.36). Catalysed by phosphopantothenoylcysteine decarboxylase: 121760508, 121780037, 121780614.
4. Pantetheine 4'-phosphate => Dephospho-CoA. ATP + Pantetheine 4'-phosphate <=> Diphosphate + Dephospho-CoA (R03035, EC 2.7.7.3). Catalysed by pantetheine-phosphate adenylyltransferase: 121755183, 121759408.
5. Dephospho-CoA => CoA. ATP + Dephospho-CoA <=> ADP + CoA (R00130, EC 2.7.1.24). Catalysed by dephospho-CoA kinase: 121793551, 121798109.

[Reaction sequence 10]
1. Pimeloyl-[acyl-carrier protein] => 8-Amino-7-oxononanoate. Pimeloyl-[acyl-carrier protein] + L-Alanine <=> 8-Amino-7-oxononanoate + Acyl-carrier protein + CO2 (R10124, EC 2.3.1.47). Catalysed by 8-amino-7-oxononanoate synthase: BIOF (121741111).
2. New starting compound: Pimeloyl-CoA => 8-Amino-7-oxononanoate. Pimeloyl-CoA + L-Alanine <=> 8-Amino-7-oxononanoate + CoA + CO2 (R03210, EC 2.3.1.47). Catalysed by 8-amino-7-oxononanoate synthase: BIOF.
3. 8-Amino-7-oxononanoate => 7,8-Diaminononanoate. S-Adenosyl-L-methionine + 8-Amino-7-oxononanoate <=> S-Adenosyl-4-methylthio-2-oxobutanoate + 7,8-Diaminononanoate (R03231, EC 2.6.1.62). Catalysed by bifunctional dethiobiotin synthetase / spermidine---8-amino-7-oxononanoate transaminase: 121741893, 121745617.
4. 7,8-Diaminononanoate => Dethiobiotin. ATP + 7,8-Diaminononanoate + CO2 <=> ADP + Orthophosphate + Dethiobiotin (R03182, EC 6.3.3.3). Catalysed by bifunctional dethiobiotin synthetase / spermidine---8-amino-7-oxononanoate transaminase: 121741893, 121745617.
5. Dethiobiotin => Biotin. Dethiobiotin + Sulfur donor + 2 S-Adenosyl-L-methionine + 2 e- + 2 H+ <=> Biotin + 2 L-Methionine + 2 5'-Deoxyadenosine (R01078, EC 2.8.1.6). Catalysed by biotin synthase: 121756477, 121759567, 121801944, 121806625.

[Reaction sequence 11]
1. GTP => (8S)-3',8-Cyclo-7,8-dihydroguanosine 5'-triphosphate. GTP + S-Adenosyl-L-methionine + Reduced acceptor <=> (8S)-3',8-Cyclo-7,8-dihydroguanosine 5'-triphosphate + 5'-Deoxyadenosine + L-Methionine + Acceptor (R09394, EC 4.1.99.22). Catalysed by GTP 3',8-cyclase: 121775184, 121776367, 121805381, 121809390.
2. (8S)-3',8-Cyclo-7,8-dihydroguanosine 5'-triphosphate => Precursor Z. (8S)-3',8-Cyclo-7,8-dihydroguanosine 5'-triphosphate + H2O <=> Precursor Z + Diphosphate (R11372, EC 4.6.1.17). Catalysed by cyclic pyranopterin monophosphate synthase: 121768315.
3. Precursor Z => Molybdopterin. Precursor Z + 2 Thiocarboxy-[sulfur-carrier protein] <=> Molybdopterin + 2 Sulfur-carrier protein (R09395, EC 2.8.1.12). Catalysed by molybdopterin synthase catalytic subunit: 121740949, 121789837.
4. Molybdopterin => Adenylated molybdopterin. ATP + Molybdopterin <=> Diphosphate + Adenylated molybdopterin (R09726, EC 2.7.7.75). Catalysed by gephyrin: 121743248, 121810299.
5. Adenylated molybdopterin => Molybdoenzyme molybdenum cofactor. Adenylated molybdopterin + Molybdate <=> Molybdoenzyme molybdenum cofactor + AMP + H2O (R09735, EC 2.10.1.1). Catalysed by gephyrin: 121743248, 121810299.

[Reaction sequence 12]
1. IMP => N6-(1,2-Dicarboxyethyl)-AMP. GTP + IMP + L-Aspartate <=> GDP + Orthophosphate + N6-(1,2-Dicarboxyethyl)-AMP (R01135, EC 6.3.4.4). Catalysed by adenylosuccinate synthase: 121748632, 121750697, 121772088.
2. N6-(1,2-Dicarboxyethyl)-AMP => AMP. N6-(1,2-Dicarboxyethyl)-AMP <=> Fumarate + AMP (R01083, EC 4.3.2.2). Catalysed by adenylosuccinate lyase: 121769248, 121770532, 121790005.
3. AMP => ADP. ATP + AMP <=> 2 ADP (R00127, EC 2.7.4.3). Catalysed by adenylate kinase: 121746659, 121746673, 121750461, 121752513, 121761202, 121762921, 121766008, 121766035, 121778361, 121781408, 121785498, 121785792, 121788039, 121788370, 121791511, 121793281, 121803100, 121805558, 121806325; adenylate kinase: 121746216, 121811249.
4. ADP => ATP. ATP + NDP <=> ADP + Nucleoside triphosphate (R00331, EC 2.7.4.6). Catalysed by nucleoside-diphosphate kinase: 121752057, 121764758, 121767793, 121771139, 121774668, 121777768, 121780223, 121780561, 121782968, 121785406, 121788084, 121792598.

[Reaction sequence 13]
1. Octanoyl-[acp] => [Lipoyl-carrier protein E2]-N6-octanoyl-L-lysine. Octanoyl-[acp] + Lipoyl-carrier protein E2 <=> [Lipoyl-carrier protein E2]-N6-octanoyl-L-lysine + Acyl-carrier protein (R12427, EC 2.3.1.181). Catalysed by lipoyl(octanoyl) transferase: 121753177, 121758503, 121765968.
2. [Lipoyl-carrier protein E2]-N6-octanoyl-L-lysine => Enzyme N6-(dihydrolipoyl)lysine. [Lipoyl-carrier protein E2]-N6-octanoyl-L-lysine + [Fe-S] cluster scaffold protein carrying a [4Fe-4S]2+ cluster + 2 S-Adenosyl-L-methionine + 2 Reduced [2Fe-2S] ferredoxin + 8 H+ <=> Enzyme N6-(dihydrolipoyl)lysine + [Fe-S] cluster scaffold protein + 2 Hydrogen sulfide + 4 Fe2+ + 2 L-Methionine + 2 5'-Deoxyadenosine + 2 Oxidized [2Fe-2S] ferredoxin (R12423, EC 2.8.1.8). Catalysed by lipoyl synthase: 121756576, 121759736, 121769697, 121783352, 121787964, 121789590, 121806938.
3. From the substrate of step 1: Octanoyl-[acp] => [Glycine cleavage system H]-N6-octanoyl-L-lysine. Octanoyl-[acp] + Glycine cleavage system H <=> [Glycine cleavage system H]-N6-octanoyl-L-lysine + Acyl-carrier protein (R12428, EC 2.3.1.181). Catalysed by lipoyl(octanoyl) transferase: 121753177, 121758503, 121765968; lipoyl(octanoyl) transferase 2: 121793644, 121798528.
4. [Glycine cleavage system H]-N6-octanoyl-L-lysine => Dihydrolipoylprotein. [Glycine cleavage system H]-N6-octanoyl-L-lysine + [Fe-S] cluster scaffold protein carrying a [4Fe-4S]2+ cluster + 2 S-Adenosyl-L-methionine + 2 Reduced [2Fe-2S] ferredoxin + 8 H+ <=> Dihydrolipoylprotein + [Fe-S] cluster scaffold protein + 2 Hydrogen sulfide + 4 Fe2+ + 2 L-Methionine + 2 5'-Deoxyadenosine + 2 Oxidized [2Fe-2S] ferredoxin (R12424, EC 2.8.1.8). Catalysed by lipoyl synthase: 121756576, 121759736, 121769697, 121783352, 121787964, 121789590, 121806938.

[Reaction sequence 14]
1. L-Glutamate => gamma-L-Glutamyl-L-cysteine. ATP + L-Glutamate + L-Cysteine <=> ADP + Orthophosphate + gamma-L-Glutamyl-L-cysteine (R00894, EC 6.3.2.2). Catalysed by glutamate---cysteine ligase: 121742399, 121745442, 121785504.
2. gamma-L-Glutamyl-L-cysteine => Glutathione. ATP + gamma-L-Glutamyl-L-cysteine + Glycine <=> ADP + Orthophosphate + Glutathione (R00497, EC 6.3.2.3). Catalysed by glutathione synthase: 121762255, 121765496.

[Reaction sequence 15]
1. Homogentisate + all-trans-Nonaprenyl diphosphate => 2-Methyl-6-solanyl-1,4-benzoquinol. Homogentisate + all-trans-Nonaprenyl diphosphate <=> 2-Methyl-6-solanyl-1,4-benzoquinol + Diphosphate + CO2 (R08782, EC 2.5.1.117). Catalysed by homogentisate solanesyltransferase: 121794363, 121798679.
2. 2-Methyl-6-solanyl-1,4-benzoquinol => Plastoquinol-9. S-Adenosyl-L-methionine + 2-Methyl-6-solanyl-1,4-benzoquinol <=> S-Adenosyl-L-homocysteine + Plastoquinol-9 (R10709, EC 2.1.1.295). Catalysed by MPBQ/MSBQ methyltransferase: 121792938, 121802014.

[Reaction sequence 16 (genes listed for only part of it)]
1. Malonyl-[acyl-carrier protein] => Malonyl-[acp] methyl ester. Reaction R09543. No gene is listed for this step.

The pathway described above: Biosynthesis of cofactors - Salvia splendens (scarlet sage)
KEGG pathway sspl01240
Class: Pathway map
